Tyrosine metabolism in Fusobacterium ulcerans
Subsystem of 861.5 (emmamglass/PATHGENN), a genome-scale metabolic model of Fusobacterium ulcerans. It holds 3 reactions and 5 genes.
The model file names no subsystems; reactions are grouped by the subsystem or pathway that their identifiers have in BiGG, VMH, KEGG or MetaCyc, so a group may be only a fragment of its pathway.
Gene identifiers with a prefix, such as ful:C4N20_07835, appear to be sequence matches in KEGG and can belong to other species.

reaction | equation | compartment | EC | gene rule | PMID
rxn38318_c: 3,4-Dihydroxyphenylglycolaldehyde Reductase | 3,4-Dihydroxymandelaldehyde + NADH + H+ <=> 3,4-Dihydroxyphenylethyleneglycol + NAD | cytosol | 1.1.1.1 | ful:C4N20_07835 or ajo:RZ95_07805 | -
rxn00521_c: L-Tyrosine Phenol-Lyase (Deaminating; Pyruvate-Forming) | H2O + L-Tyrosine => Phenol + NH3 + Pyruvate | cytosol | 4.1.99.2 | ful:C4N20_00420 or ful:C4N20_11335 | -
rxn00801_c: 3-Fumarylpyruvate Fumarylhydrolase | 3-Fumarylpyruvate + H2O => Pyruvate + H+ + Fumarate | cytosol | 3.7.1.-, 3.7.1.20, 3.7.1.5 | aqt:FN924_17550 | -

Genes: ful:C4N20_07835, ajo:RZ95_07805, ful:C4N20_00420, ful:C4N20_11335, aqt:FN924_17550